# Biosynthesis of cofactors - Streptomyces citrinus
KEGG pathway scit01240
Organism: Streptomyces citrinus (Prokaryotes > Bacteria > Actinomycetota > Streptomyces)
Projected from a reference pathway through KEGG orthologs, so not all of it need apply to this organism.
Only part of this genome's gene assignments is listed here.
Class: Pathway map

## Lipoic acid biosynthesis, plants and bacteria, octanoyl-ACP => dihydrolipoyl-E2/H (module M00881, complete in this genome)
(1) Octanoyl-[acp] => [Lipoyl-carrier protein E2]-N6-octanoyl-L-lysine. Octanoyl-[acp] + Lipoyl-carrier protein E2 <=> [Lipoyl-carrier protein E2]-N6-octanoyl-L-lysine + Acyl-carrier protein (R12427, EC 2.3.1.181). Catalysed by lipoyl(octanoyl) transferase: lipB (V2W30_11295).
(2) [Lipoyl-carrier protein E2]-N6-octanoyl-L-lysine => Enzyme N6-(dihydrolipoyl)lysine. [Lipoyl-carrier protein E2]-N6-octanoyl-L-lysine + [Fe-S] cluster scaffold protein carrying a [4Fe-4S]2+ cluster + 2 S-Adenosyl-L-methionine + 2 Reduced [2Fe-2S] ferredoxin + 8 H+ <=> Enzyme N6-(dihydrolipoyl)lysine + [Fe-S] cluster scaffold protein + 2 Hydrogen sulfide + 4 Fe2+ + 2 L-Methionine + 2 5'-Deoxyadenosine + 2 Oxidized [2Fe-2S] ferredoxin (R12423, EC 2.8.1.8). Catalysed by lipoyl synthase: lipA (V2W30_11300).
(3) From the substrate of step 1: Octanoyl-[acp] => [Glycine cleavage system H]-N6-octanoyl-L-lysine. Octanoyl-[acp] + Glycine cleavage system H <=> [Glycine cleavage system H]-N6-octanoyl-L-lysine + Acyl-carrier protein (R12428, EC 2.3.1.181). Catalysed by lipoyl(octanoyl) transferase: lipB.
(4) [Glycine cleavage system H]-N6-octanoyl-L-lysine => Dihydrolipoylprotein. [Glycine cleavage system H]-N6-octanoyl-L-lysine + [Fe-S] cluster scaffold protein carrying a [4Fe-4S]2+ cluster + 2 S-Adenosyl-L-methionine + 2 Reduced [2Fe-2S] ferredoxin + 8 H+ <=> Dihydrolipoylprotein + [Fe-S] cluster scaffold protein + 2 Hydrogen sulfide + 4 Fe2+ + 2 L-Methionine + 2 5'-Deoxyadenosine + 2 Oxidized [2Fe-2S] ferredoxin (R12424, EC 2.8.1.8). Catalysed by lipoyl synthase: lipA.

## Coenzyme A biosynthesis, pantothenate => CoA (module M00120, complete in this genome)
(1) Pantothenate => D-4'-Phosphopantothenate. ATP + Pantothenate <=> ADP + D-4'-Phosphopantothenate (R03018, EC 2.7.1.33). Catalysed by type I pantothenate kinase: coaA (V2W30_16145).
(2) D-4'-Phosphopantothenate => (R)-4'-Phosphopantothenoyl-L-cysteine. Reaction R04230 or R04231.
(3) (R)-4'-Phosphopantothenoyl-L-cysteine => Pantetheine 4'-phosphate. Reaction R03269.
(4) Pantetheine 4'-phosphate => Dephospho-CoA. ATP + Pantetheine 4'-phosphate <=> Diphosphate + Dephospho-CoA (R03035, EC 2.7.7.3). Catalysed by pantetheine-phosphate adenylyltransferase: coaD (V2W30_28495).
(5) Dephospho-CoA => CoA. ATP + Dephospho-CoA <=> ADP + CoA (R00130, EC 2.7.1.24). Catalysed by dephospho-CoA kinase: coaE (V2W30_10085).

## Adenine ribonucleotide biosynthesis, IMP => ADP,ATP (module M00049, complete in this genome)
(1) IMP => N6-(1,2-Dicarboxyethyl)-AMP. Reaction R01135.
(2) N6-(1,2-Dicarboxyethyl)-AMP => AMP. N6-(1,2-Dicarboxyethyl)-AMP <=> Fumarate + AMP (R01083, EC 4.3.2.2). Catalysed by adenylosuccinate lyase: purB (V2W30_05385).
(3) AMP => ADP. Reaction R00127 or R00333.
(4) ADP => ATP. ATP + NDP <=> ADP + Nucleoside triphosphate (R00331, EC 2.7.4.6). Catalysed by nucleoside-diphosphate kinase: ndk (V2W30_13575).

## Heme biosynthesis, plants and bacteria, glutamate => heme (module M00121, partly present)
(1) L-Glutamate => L-Glutamyl-tRNA(Glu). tRNA(Glu) + L-Glutamate + ATP <=> L-Glutamyl-tRNA(Glu) + Diphosphate + AMP (R05578, EC 6.1.1.17). Catalysed by glutamyl-tRNA synthetase: gltX (V2W30_28350).
(2) L-Glutamyl-tRNA(Glu) => (S)-4-Amino-5-oxopentanoate. Reaction R04109.
(3) (S)-4-Amino-5-oxopentanoate => 5-Aminolevulinate. Reaction R02272.
(4) 5-Aminolevulinate => Porphobilinogen. 2 5-Aminolevulinate <=> Porphobilinogen + 2 H2O (R00036, EC 4.2.1.24). Catalysed by porphobilinogen synthase: hemB (V2W30_22265).
(5) Porphobilinogen => Hydroxymethylbilane. 4 Porphobilinogen + H2O <=> Hydroxymethylbilane + 4 Ammonia (R00084, EC 2.5.1.61). Catalysed by hydroxymethylbilane synthase: hemC (V2W30_22255), hemC (V2W30_36830).
(6) Hydroxymethylbilane => Uroporphyrinogen III. Reaction R03165.
(7) Uroporphyrinogen III => Coproporphyrinogen III. Uroporphyrinogen III <=> Coproporphyrinogen III + 4 CO2 (R03197, EC 4.1.1.37). Catalysed by uroporphyrinogen decarboxylase: hemE (V2W30_30630).
(8) Coproporphyrinogen III => Protoporphyrinogen IX. Reaction R03220 or R06895.
(9) Protoporphyrinogen IX => Protoporphyrin. Protoporphyrinogen IX + 3 Oxygen <=> Protoporphyrin + 3 Hydrogen peroxide (R03222, EC 1.3.3.4). Catalysed by protoporphyrinogen/coproporphyrinogen III oxidase: hemG (V2W30_26070), hemG (V2W30_30695).
(10) Protoporphyrin => Heme. Reaction R00310.

## Siroheme biosynthesis, glutamyl-tRNA => siroheme (module M00846, partly present)
(1) L-Glutamyl-tRNA(Glu) => (S)-4-Amino-5-oxopentanoate. Reaction R04109.
(2) (S)-4-Amino-5-oxopentanoate => 5-Aminolevulinate. Reaction R02272.
(3) 5-Aminolevulinate => Porphobilinogen. Reaction R00036 (hemB), as in step 4 of module M00121.
(4) Porphobilinogen => Hydroxymethylbilane. Reaction R00084 (hemC), as in step 5 of module M00121.
(5) Hydroxymethylbilane => Uroporphyrinogen III. Reaction R03165.
(6) Uroporphyrinogen III => Precorrin 2. 2 S-Adenosyl-L-methionine + Uroporphyrinogen III <=> 2 S-Adenosyl-L-homocysteine + Precorrin 2 (R03194, EC 2.1.1.107). Catalysed by uroporphyrin-III C-methyltransferase / precorrin-2 dehydrogenase / sirohydrochlorin ferrochelatase: cobA (V2W30_06995).
(7) Precorrin 2 => Sirohydrochlorin. Precorrin 2 + NAD+ <=> Sirohydrochlorin + NADH + H+ (R03947, EC 1.3.1.76). Catalysed by uroporphyrin-III C-methyltransferase / precorrin-2 dehydrogenase / sirohydrochlorin ferrochelatase: cobA.
(8) Sirohydrochlorin => Siroheme. Siroheme + 2 H+ <=> Fe2+ + Sirohydrochlorin (R02864, EC 4.99.1.4). Catalysed by uroporphyrin-III C-methyltransferase / precorrin-2 dehydrogenase / sirohydrochlorin ferrochelatase: cobA.

## Pyridoxal phosphate biosynthesis, erythrose-4P => pyridoxal-P (module M00124, partly present)
(1) D-Erythrose 4-phosphate <=> 4-Phospho-D-erythronate. Reaction R01825.
(2) 4-Phospho-D-erythronate <=> 2-Oxo-3-hydroxy-4-phosphobutanoate. Reaction R04210.
(3) 2-Oxo-3-hydroxy-4-phosphobutanoate <=> O-Phospho-4-hydroxy-L-threonine. O-Phospho-4-hydroxy-L-threonine + 2-Oxoglutarate <=> 2-Oxo-3-hydroxy-4-phosphobutanoate + L-Glutamate (R05085, EC 2.6.1.52). Catalysed by phosphoserine aminotransferase: serC (V2W30_17720).
(4) O-Phospho-4-hydroxy-L-threonine => 2-Amino-3-oxo-4-phosphonooxybutyrate. O-Phospho-4-hydroxy-L-threonine + NAD+ <=> 2-Amino-3-oxo-4-phosphonooxybutyrate + NADH + H+ (R05681, EC 1.1.1.262). Catalysed by 4-hydroxythreonine-4-phosphate dehydrogenase: pdxA (V2W30_04470).
(5) 2-Amino-3-oxo-4-phosphonooxybutyrate => 3-Amino-2-oxopropyl phosphate. 2-Amino-3-oxo-4-phosphonooxybutyrate <=> 3-Amino-2-oxopropyl phosphate + CO2 (R07406, EC 1.1.1.262). Catalysed by 4-hydroxythreonine-4-phosphate dehydrogenase: pdxA.
(6) 3-Amino-2-oxopropyl phosphate => Pyridoxine phosphate. Reaction R05838.
(7) Pyridoxine phosphate => Pyridoxal phosphate. Pyridoxine phosphate + Oxygen <=> Hydrogen peroxide + Pyridoxal phosphate (R00278, EC 1.4.3.5). Catalysed by pyridoxamine 5'-phosphate oxidase: pdxH (V2W30_17635).

## Menaquinone biosynthesis, modified futalosine pathway (module M00931, partly present)
(1) Chorismate => 3-[(1-Carboxyvinyl)oxy]benzoate. Chorismate <=> 3-[(1-Carboxyvinyl)oxy]benzoate + H2O (R10666, EC 4.2.1.151). Catalysed by chorismate dehydratase: V2W30_16975.
(2) 3-[(1-Carboxyvinyl)oxy]benzoate => 6-Amino-6-deoxyfutalosine. S-Adenosyl-L-methionine + 3-[(1-Carboxyvinyl)oxy]benzoate + H2O <=> 6-Amino-6-deoxyfutalosine + L-Methionine + HCO3- (R10667, EC 2.5.1.120). Catalysed by aminodeoxyfutalosine synthase: mqnE (V2W30_17055).
(3) 6-Amino-6-deoxyfutalosine => Dehypoxanthine futalosine. Reaction R10668.
(4) Dehypoxanthine futalosine => Cyclic dehypoxanthine futalosine. Dehypoxanthine futalosine + S-Adenosyl-L-methionine <=> Cyclic dehypoxanthine futalosine + 5'-Deoxyadenosine + L-Methionine (R08588, EC 1.21.98.1). Catalysed by cyclic dehypoxanthinyl futalosine synthase: mqnC (V2W30_16955).
(5) Cyclic dehypoxanthine futalosine => 1,4-Dihydroxy-6-naphthoate. Cyclic dehypoxanthine futalosine <=> 1,4-Dihydroxy-6-naphthoate + Glycerone (R08589, EC 4.1.99.29). Catalysed by 5,8-dihydroxy-2-naphthoate synthase: V2W30_17825.

## Pyrimidine ribonucleotide biosynthesis, UMP => UDP/UTP,CDP/CTP (module M00052, partly present)
(1) UMP <=> UDP. ATP + UMP <=> ADP + UDP (R00158, EC 2.7.4.22). Catalysed by uridylate kinase: pyrH (V2W30_28730).
(2) UDP <=> UTP. ATP + UDP <=> ADP + UTP (R00156, EC 2.7.4.6). Catalysed by nucleoside-diphosphate kinase: ndk.
(3) UTP => CTP. Reaction R00571 or R00573.
(4) CTP <=> CDP. ATP + CDP <=> ADP + CTP (R00570, EC 2.7.4.6). Catalysed by nucleoside-diphosphate kinase: ndk.

## NAD biosynthesis, aspartate => quinolinate => NAD (module M00115, partly present)
(1) L-Aspartate => Iminoaspartate. Reaction R00481 or R07410 or R07407.
(2) Iminoaspartate => Quinolinate. Quinolinate + 2 H2O + Orthophosphate <=> Iminoaspartate + Glycerone phosphate (R04292, EC 2.5.1.72). Catalysed by quinolinate synthase: nadA (V2W30_11120).
(3) Quinolinate => Nicotinate D-ribonucleotide. Nicotinate D-ribonucleotide + Diphosphate + CO2 <=> Quinolinate + 5-Phospho-alpha-D-ribose 1-diphosphate (R03348, EC 2.4.2.19). Catalysed by nicotinate-nucleotide pyrophosphorylase (carboxylating): nadC (V2W30_21975).
(4) Nicotinate D-ribonucleotide => Deamino-NAD+. ATP + Nicotinate D-ribonucleotide <=> Diphosphate + Deamino-NAD+ (R03005, EC 2.7.7.18). Catalysed by nicotinate-nucleotide adenylyltransferase: nadD (V2W30_13450).
(5) Deamino-NAD+ => NAD+. Reaction R00189 or R00257.

## Thiamine biosynthesis, archaea, AIR (+ NAD+) => TMP/TPP (module M00896, partly present)
(1) Glycine + NAD+ => ADP-5-ethyl-4-methylthiazole-2-carboxylate. Reaction R12026.
(2) ADP-5-ethyl-4-methylthiazole-2-carboxylate => 2-(2-Carboxy-4-methylthiazol-5-yl)ethyl phosphate. Reaction R10711.
(3) New starting compound: Aminoimidazole ribotide => 4-Amino-2-methyl-5-(phosphooxymethyl)pyrimidine. Aminoimidazole ribotide + S-Adenosyl-L-methionine <=> 4-Amino-2-methyl-5-(phosphooxymethyl)pyrimidine + 5'-Deoxyadenosine + L-Methionine + Formate + CO (R03472, EC 4.1.99.17). Catalysed by phosphomethylpyrimidine synthase: thiC (V2W30_19825).
(4) 4-Amino-2-methyl-5-(phosphooxymethyl)pyrimidine => 4-Amino-5-hydroxymethyl-2-methylpyrimidine diphosphate. ATP + 4-Amino-2-methyl-5-(phosphooxymethyl)pyrimidine <=> ADP + 4-Amino-5-hydroxymethyl-2-methylpyrimidine diphosphate (R04509, EC 2.7.4.7). Catalysed by hydroxymethylpyrimidine/phosphomethylpyrimidine kinase: thiD (V2W30_28450).
(5) 4-Amino-5-hydroxymethyl-2-methylpyrimidine diphosphate + 2-(2-Carboxy-4-methylthiazol-5-yl)ethyl phosphate => Thiamin monophosphate. 4-Amino-5-hydroxymethyl-2-methylpyrimidine diphosphate + 2-(2-Carboxy-4-methylthiazol-5-yl)ethyl phosphate <=> Thiamin monophosphate + Diphosphate + CO2 (R10712, EC 2.5.1.3). Catalysed by thiamine-phosphate pyrophosphorylase: thiE (V2W30_10840).
(6) Thiamin monophosphate => Thiamin diphosphate. Reaction R00617.

## Further reactions
Cobalt-precorrin 4 => Cobalt-precorrin 5A. Cobalt-precorrin 4 + S-Adenosyl-L-methionine <=> Cobalt-precorrin 5A + S-Adenosyl-L-homocysteine (R05810, EC 2.1.1.271). Catalysed by precorrin-4/cobalt-precorrin-4 C11-methyltransferase: cobM (V2W30_20715).
Cobalt-dihydro-precorrin 6 => Cobalt-precorrin 7. Cobalt-dihydro-precorrin 6 + S-Adenosyl-L-methionine <=> Cobalt-precorrin 7 + S-Adenosyl-L-homocysteine + CO2 (R07774, EC 2.1.1.196). Catalysed by precorrin-6B C5,15-methyltransferase / cobalt-precorrin-6B C5,C15-methyltransferase: cbiE (V2W30_07005), cbiE (V2W30_20710).
Cobalt-precorrin 7 => Cobalt-precorrin 8. Cobalt-precorrin 7 + S-Adenosyl-L-methionine <=> Cobalt-precorrin 8 + S-Adenosyl-L-homocysteine (R07775, EC 2.1.1.289). Catalysed by precorrin-6B C5,15-methyltransferase / cobalt-precorrin-6B C5,C15-methyltransferase: cbiE.
Precorrin 4 => Precorrin 5. S-Adenosyl-L-methionine + Precorrin 4 <=> S-Adenosyl-L-homocysteine + Precorrin 5 (R05181, EC 2.1.1.133). Catalysed by precorrin-4/cobalt-precorrin-4 C11-methyltransferase: cobM.
Precorrin 6Y => Precorrin 8X. 2 S-Adenosyl-L-methionine + Precorrin 6Y <=> 2 S-Adenosyl-L-homocysteine + Precorrin 8X + CO2 (R05149, EC 2.1.1.132). Catalysed by precorrin-6B C5,15-methyltransferase / cobalt-precorrin-6B C5,C15-methyltransferase: cbiE.
Malonyl-[acp] methyl ester => 3-Ketoglutaryl-[acp] methyl ester. Malonyl-[acp] methyl ester + Malonyl-[acyl-carrier protein] <=> 3-Ketoglutaryl-[acp] methyl ester + CO2 + Acyl-carrier protein (R10115, EC 2.3.1.179). Catalysed by 3-oxoacyl-[acyl-carrier-protein] synthase II: V2W30_26915.
3-Ketoglutaryl-[acp] methyl ester => 3-Hydroxyglutaryl-[acp] methyl ester. 3-Ketoglutaryl-[acp] methyl ester + NADPH + H+ <=> 3-Hydroxyglutaryl-[acp] methyl ester + NADP+ (R10116, EC 1.1.1.100). Catalysed by 3-oxoacyl-[acyl-carrier protein] reductase: V2W30_02830, V2W30_09065, V2W30_29490, V2W30_31960, V2W30_37245.
Glutaryl-[acp] methyl ester => 3-Ketopimeloyl-[acp] methyl ester. Glutaryl-[acp] methyl ester + Malonyl-[acyl-carrier protein] <=> 3-Ketopimeloyl-[acp] methyl ester + CO2 + Acyl-carrier protein (R10119, EC 2.3.1.179). Catalysed by 3-oxoacyl-[acyl-carrier-protein] synthase II: V2W30_26915.
3-Ketopimeloyl-[acp] methyl ester => 3-Hydroxypimeloyl-[acp] methyl ester. 3-Ketopimeloyl-[acp] methyl ester + NADPH + H+ <=> 3-Hydroxypimeloyl-[acp] methyl ester + NADP+ (R10120, EC 1.1.1.100). Catalysed by 3-oxoacyl-[acyl-carrier protein] reductase: V2W30_02830, V2W30_09065, V2W30_29490, V2W30_31960, V2W30_37245.
5-Amino-6-(1-D-ribitylamino)uracil + L-3,4-Dihydroxybutan-2-one 4-phosphate => 6,7-Dimethyl-8-(D-ribityl)lumazine. 5-Amino-6-(1-D-ribitylamino)uracil + L-3,4-Dihydroxybutan-2-one 4-phosphate <=> 6,7-Dimethyl-8-(D-ribityl)lumazine + 2 H2O + Orthophosphate (R04457, EC 2.5.1.78). Catalysed by 6,7-dimethyl-8-ribityllumazine synthase: ribH (V2W30_06320).
Demethylmenaquinol => Menaquinol. Demethylmenaquinol + S-Adenosyl-L-methionine <=> Menaquinol + S-Adenosyl-L-homocysteine (R09736, EC 2.1.1.163). Catalysed by demethylmenaquinone methyltransferase / 2-methoxy-6-polyprenyl-1,4-benzoquinol methylase: V2W30_16895.
4-Hydroxybenzoate + all-trans-Polyprenyl diphosphate => 4-Hydroxy-3-polyprenylbenzoate. all-trans-Polyprenyl diphosphate + 4-Hydroxybenzoate <=> 4-Hydroxy-3-polyprenylbenzoate + Diphosphate (R05000, EC 2.5.1.39). Catalysed by 4-hydroxybenzoate polyprenyltransferase: mqnP (V2W30_17080).
2-Methoxy-6-all-trans-polyprenyl-1,4-benzoquinol => 5-Methoxy-2-methyl-3-(all-trans-polyprenyl)benzene-1,4-diol. S-Adenosyl-L-methionine + 2-Methoxy-6-all-trans-polyprenyl-1,4-benzoquinol <=> S-Adenosyl-L-homocysteine + 5-Methoxy-2-methyl-3-(all-trans-polyprenyl)benzene-1,4-diol (R09737, EC 2.1.1.201). Catalysed by demethylmenaquinone methyltransferase / 2-methoxy-6-polyprenyl-1,4-benzoquinol methylase: V2W30_16895.
Cob(II)yrinate a,c diamide => Adenosyl cobyrinate a,c diamide. 2 ATP + 2 Cob(II)yrinate a,c diamide + [Reduced NADPH---hemoprotein reductase] <=> 2 Triphosphate + 2 Adenosyl cobyrinate a,c diamide + [Oxidized NADPH---hemoprotein reductase] (R12184, EC 2.5.1.17). Catalysed by cob(I)alamin adenosyltransferase: cobO (V2W30_09205).
Dimethylbenzimidazole => N1-(5-Phospho-alpha-D-ribosyl)-5,6-dimethylbenzimidazole. Nicotinate D-ribonucleotide + Dimethylbenzimidazole <=> Nicotinate + N1-(5-Phospho-alpha-D-ribosyl)-5,6-dimethylbenzimidazole + H+ (R04148, EC 2.4.2.21). Catalysed by nicotinate-nucleotide--dimethylbenzimidazole phosphoribosyltransferase: cobT (V2W30_07000).
Coproporphyrinogen III => Coproporphyrin III. Coproporphyrinogen III + 3 Oxygen <=> Coproporphyrin III + 3 Hydrogen peroxide (R04178, EC 1.3.3.15). Catalysed by protoporphyrinogen/coproporphyrinogen III oxidase: hemG.
L-Tryptophan => L-Formylkynurenine. L-Tryptophan + Oxygen <=> L-Formylkynurenine (R00678, EC 1.13.11.11). Catalysed by tryptophan 2,3-dioxygenase: V2W30_21120.
3-Hydroxy-L-kynurenine => 3-Hydroxyanthranilate. 3-Hydroxy-L-kynurenine + H2O <=> 3-Hydroxyanthranilate + L-Alanine (R02668, EC 3.7.1.3). Catalysed by kynureninase: kynU (V2W30_21125).
Glycine => Iminoglycine. Glycine + Oxygen <=> Iminoglycine + Hydrogen peroxide (R07463, EC 1.4.3.19). Catalysed by glycine oxidase: thiO (V2W30_10860).
D-Fructose 6-phosphate => D-Mannose 6-phosphate. D-Mannose 6-phosphate <=> D-Fructose 6-phosphate (R00772, EC 5.3.1.8). Catalysed by mannose-6-phosphate isomerase: manA (V2W30_23855).
7,8-Dihydroneopterin => 6-(Hydroxymethyl)-7,8-dihydropterin. 7,8-Dihydroneopterin <=> Glycolaldehyde + 6-(Hydroxymethyl)-7,8-dihydropterin (R03504, EC 4.1.2.25). Catalysed by 7,8-dihydroneopterin aldolase/epimerase/oxygenase: folB (V2W30_21860).
6-(Hydroxymethyl)-7,8-dihydropterin => Dihydropteroate. 6-(Hydroxymethyl)-7,8-dihydropterin + 4-Aminobenzoate <=> Dihydropteroate + H2O (R03066, EC 2.5.1.15). Catalysed by dihydropteroate synthase: folP (V2W30_21870).
6-Hydroxymethyl-7,8-dihydropterin diphosphate => Dihydropteroate. 6-Hydroxymethyl-7,8-dihydropterin diphosphate + 4-Aminobenzoate <=> Diphosphate + Dihydropteroate (R03067, EC 2.5.1.15). Catalysed by dihydropteroate synthase: folP.
D-Glucose 1-phosphate => UDP-glucose. UTP + D-Glucose 1-phosphate <=> Diphosphate + UDP-glucose (R00289, EC 2.7.7.9). Catalysed by UTP--glucose-1-phosphate uridylyltransferase: galU (V2W30_22945).
3-Methyl-2-oxobutanoic acid => 2-Dehydropantoate. 5,10-Methylenetetrahydrofolate + 3-Methyl-2-oxobutanoic acid + H2O <=> Tetrahydrofolate + 2-Dehydropantoate (R01226, EC 2.1.2.11). Catalysed by 3-methyl-2-oxobutanoate hydroxymethyltransferase: panB (V2W30_11620).
L-Glutamine => Carbamoyl phosphate. 2 ATP + L-Glutamine + HCO3- + H2O <=> 2 ADP + Orthophosphate + L-Glutamate + Carbamoyl phosphate (R00575, EC 6.3.5.5). Catalysed by carbamoyl-phosphate synthase large subunit: V2W30_41220; carbamoyl-phosphate synthase small subunit: carA (V2W30_06575).
Orotate + 5-Phospho-alpha-D-ribose 1-diphosphate => Orotidine 5'-phosphate. Orotidine 5'-phosphate + Diphosphate <=> Orotate + 5-Phospho-alpha-D-ribose 1-diphosphate (R01870, EC 2.4.2.10). Catalysed by orotate phosphoribosyltransferase: pyrE (V2W30_21100).
Orotidine 5'-phosphate => UMP. Orotidine 5'-phosphate <=> UMP + CO2 (R00965, EC 4.1.1.23). Catalysed by orotidine-5'-phosphate decarboxylase: pyrF (V2W30_06560).
(2S)-2-Phospholactate => (2S)-Lactyl-2-diphospho-5'-guanosine. (2S)-2-Phospholactate + GTP <=> (2S)-Lactyl-2-diphospho-5'-guanosine + Diphosphate (R09397, EC 2.7.7.68). Catalysed by 2-phospho-L-lactate/phosphoenolpyruvate guanylyltransferase: cofC (V2W30_28415).
(2S)-Lactyl-2-diphospho-5'-guanosine + 7,8-Didemethyl-8-hydroxy-5-deazariboflavin => Coenzyme F420-0. 7,8-Didemethyl-8-hydroxy-5-deazariboflavin + (2S)-Lactyl-2-diphospho-5'-guanosine <=> Coenzyme F420-0 + GMP (R09398, EC 2.7.8.28). Catalysed by LPPG:FO 2-phospho-L-lactate transferase: cofD (V2W30_23800).
Dethiobiotin => Biotin. Dethiobiotin + Sulfur donor + 2 S-Adenosyl-L-methionine + 2 e- + 2 H+ <=> Biotin + 2 L-Methionine + 2 5'-Deoxyadenosine (R01078, EC 2.8.1.6). Catalysed by biotin synthase: bioB (V2W30_05285).
(2R)-O-Phospho-3-sulfolactate => (2R)-3-Sulfolactate. (2R)-O-Phospho-3-sulfolactate + H2O <=> (2R)-3-Sulfolactate + Orthophosphate (R05789, EC 3.1.3.71). Catalysed by 2-phosphosulfolactate phosphatase: V2W30_32080.
L-Aspartate => beta-Alanine. L-Aspartate <=> beta-Alanine + CO2 (R00489, EC 4.1.1.11). Catalysed by aspartate 1-decarboxylase: panD (V2W30_35570).
GTP => (8S)-3',8-Cyclo-7,8-dihydroguanosine 5'-triphosphate. GTP + S-Adenosyl-L-methionine + Reduced acceptor <=> (8S)-3',8-Cyclo-7,8-dihydroguanosine 5'-triphosphate + 5'-Deoxyadenosine + L-Methionine + Acceptor (R09394, EC 4.1.99.22). Catalysed by GTP 3',8-cyclase: moaA (V2W30_08960).
(8S)-3',8-Cyclo-7,8-dihydroguanosine 5'-triphosphate => Precursor Z. (8S)-3',8-Cyclo-7,8-dihydroguanosine 5'-triphosphate + H2O <=> Precursor Z + Diphosphate (R11372, EC 4.6.1.17). Catalysed by cyclic pyranopterin monophosphate synthase: moaC (V2W30_22955).
3-Aminopropanal => beta-Alanine. 3-Aminopropanal + NAD+ + H2O <=> beta-Alanine + NADH + H+ (R00904, EC 1.2.1.3). Catalysed by aldehyde dehydrogenase (NAD+): V2W30_08160, V2W30_21745.
L-Glutamate => gamma-L-Glutamyl-L-cysteine. ATP + L-Glutamate + L-Cysteine <=> ADP + Orthophosphate + gamma-L-Glutamyl-L-cysteine (R00894, EC 6.3.2.2). Catalysed by glutamate---cysteine ligase: egtA (V2W30_36005).
D-Ribose 5-phosphate + D-Glyceraldehyde 3-phosphate + L-Glutamine => Pyridoxal phosphate. D-Ribose 5-phosphate + D-Glyceraldehyde 3-phosphate + L-Glutamine <=> Pyridoxal phosphate + L-Glutamate + 3 H2O + Orthophosphate (R10089, EC 4.3.3.6). Catalysed by pyridoxal 5'-phosphate synthase pdxS subunit: pdxS (V2W30_06775); pyridoxal 5'-phosphate synthase pdxT subunit: pdxT (V2W30_06770).
GTP => 7,8-Dihydroneopterin 3'-triphosphate. GTP + H2O <=> 7,8-Dihydroneopterin 3'-triphosphate + Formate (R00424, EC 3.5.4.16). Catalysed by GTP cyclohydrolase IA: folE (V2W30_21845).
4-Methyl-5-(2-phosphooxyethyl)thiazole + 4-Amino-5-hydroxymethyl-2-methylpyrimidine diphosphate => Thiamin monophosphate. 4-Amino-5-hydroxymethyl-2-methylpyrimidine diphosphate + 4-Methyl-5-(2-phosphooxyethyl)thiazole <=> Diphosphate + Thiamin monophosphate (R03223, EC 2.5.1.3). Catalysed by thiamine-phosphate pyrophosphorylase: thiE.
4-Amino-5-hydroxymethyl-2-methylpyrimidine => 4-Amino-2-methyl-5-(phosphooxymethyl)pyrimidine. ATP + 4-Amino-5-hydroxymethyl-2-methylpyrimidine <=> ADP + 4-Amino-2-methyl-5-(phosphooxymethyl)pyrimidine (R03471, EC 2.7.1.49). Catalysed by hydroxymethylpyrimidine/phosphomethylpyrimidine kinase: thiD.
Enzyme N6-(dihydrolipoyl)lysine <=> Enzyme N6-(lipoyl)lysine. Enzyme N6-(dihydrolipoyl)lysine + NAD+ <=> Enzyme N6-(lipoyl)lysine + NADH + H+ (R07618, EC 1.8.1.4). Catalysed by dihydrolipoyl dehydrogenase: lpdA (V2W30_11210).
L-Methionine => S-Adenosyl-L-methionine. Orthophosphate + Diphosphate + S-Adenosyl-L-methionine <=> ATP + L-Methionine + H2O (R00177, EC 2.5.1.6). Catalysed by S-adenosylmethionine synthetase: metK (V2W30_06535).
Cob(I)alamin => Cobamide coenzyme. ATP + Cob(I)alamin <=> Triphosphate + Cobamide coenzyme (R01492, EC 2.5.1.17). Catalysed by cob(I)alamin adenosyltransferase: cobO.

## Other genes on the map
folK (V2W30_21855): 2-amino-4-hydroxy-6-hydroxymethyldihydropteridine diphosphokinase [K00950; EC 2.7.6.3]

## Modules complete in this genome
Adenine ribonucleotide biosynthesis, IMP => ADP,ATP (M00049)
Coenzyme A biosynthesis, pantothenate => CoA (M00120)
Lipoic acid biosynthesis, plants and bacteria, octanoyl-ACP => dihydrolipoyl-E2/H (M00881)
Pyridoxal phosphate biosynthesis, R5P + glyceraldehyde-3P + glutamine => pyridoxal-P (M00916)
